One subsystem of AGORA2 Pseudomonas fluorescens SBW25, a genome-scale metabolic model of Pseudomonas fluorescens SBW25, version 2.01: 9 reactions and 20 genes.
Reactions are grouped by the subsystem they have in other AGORA2 strains.

- Acetyl-CoA + Butanoyl-CoA <-> 3-Oxohexanoyl-CoA + Coenzyme A in the cytoplasm. acetyl-CoA C-acyltransferase (butanoyl-CoA) (r) (EC 2.3.1.16), encoded by PFLU_RS17190 or PFLU_RS22845 or PFLU_RS10575 or PFLU_RS21180 or PFLU_RS07655 or PFLU_RS03225 or PFLU_RS14765 or PFLU_RS16065 or PFLU_RS14765 or PFLU_RS10575 or PFLU_RS07655 or PFLU_RS03225 or PFLU_RS21180 or PFLU_RS22845 or PFLU_RS17190.
- Acetyl-CoA + Hexanoyl-CoA (n-C6:0CoA) <-> 3-Oxooctanoyl-CoA + Coenzyme A in the cytoplasm. acetyl-CoA C-acyltransferase (hexanoyl-CoA) (r) (EC 2.3.1.16), encoded by PFLU_RS17190 or PFLU_RS22845 or PFLU_RS10575 or PFLU_RS21180 or PFLU_RS07655 or PFLU_RS03225 or PFLU_RS14765 or PFLU_RS16065.
- Acetyl-CoA + Octanoyl-CoA (n-C8:0CoA) <-> 3-Oxodecanoyl-CoA + Coenzyme A in the cytoplasm. acetyl-CoA C-acyltransferase (octanoyl-CoA) (r) (EC 2.3.1.16), encoded by PFLU_RS03225 or PFLU_RS07655 or PFLU_RS14765 or PFLU_RS21180 or PFLU_RS16065 or PFLU_RS10575 or PFLU_RS17190 or PFLU_RS22845.
- Acetyl-CoA + Decanoyl-CoA (n-C10:0CoA) <-> 3-Oxododecanoyl-CoA + Coenzyme A in the cytoplasm. acetyl-CoA C-acyltransferase (decanoyl-CoA) (r) (EC 2.3.1.16), encoded by PFLU_RS10575 or PFLU_RS17190 or PFLU_RS22845 or PFLU_RS07655 or PFLU_RS03225 or PFLU_RS14765 or PFLU_RS21180 or PFLU_RS16065.
- Acetyl-CoA + Dodecanoyl-CoA (n-C12:0CoA) <-> 3-Oxotetradecanoyl-CoA + Coenzyme A in the cytoplasm. acetyl-CoA C-acyltransferase (dodecanoyl-CoA) (r) (EC 2.3.1.16), encoded by PFLU_RS17190 or PFLU_RS22845 or PFLU_RS10575 or PFLU_RS16065 or PFLU_RS21180 or PFLU_RS03225 or PFLU_RS07655 or PFLU_RS14765.
- Acetyl-CoA + Tetradecanoyl-CoA (n-C14:0CoA) <-> 3-oxopalmitoyl-CoA(4-) + Coenzyme A in the cytoplasm. acetyl-CoA C-acyltransferase (tetradecanoyl-CoA) (r) (EC 2.3.1.16), encoded by PFLU_RS10575 or PFLU_RS17190 or PFLU_RS22845 or PFLU_RS16065 or PFLU_RS07655 or PFLU_RS03225 or PFLU_RS14765 or PFLU_RS21180.
- Acetyl-CoA + ATP + Bicarbonate -> ADP + proton + Malonyl-CoA + hydrogenphosphate in the cytoplasm. Acetyl Coenzyme A Carboxylase (EC 6.4.1.2), encoded by PFLU_RS26990 or PFLU_RS09845.
- acyl carrier protein + Malonyl-CoA <-> Coenzyme A + Malonyl-[acyl-carrier protein] in the cytoplasm. Malonyl Coenzyme A-Acp Transacylase (EC 2.3.1.85), encoded by PFLU_RS23060 or PFLU_RS28245.
- acyl carrier protein + Acetyl-CoA <-> Acetyl-ACP + Coenzyme A in the cytoplasm. Acetyl Coenzyme A Acp Transacylase (EC 2.3.1.38), encoded by (PFLU_RS15590 or PFLU_RS15160 or PFLU_RS23045) and (PFLU_RS08180 or PFLU_RS22260 or PFLU_RS30520 or PFLU_RS15600 or PFLU_RS21825).

Genes: PFLU_RS17190, PFLU_RS22845, PFLU_RS10575, PFLU_RS21180, PFLU_RS07655, PFLU_RS03225, PFLU_RS14765, PFLU_RS16065, PFLU_RS26990, PFLU_RS09845, PFLU_RS15590, PFLU_RS15160, PFLU_RS23045, PFLU_RS08180, PFLU_RS22260, PFLU_RS30520, PFLU_RS15600, PFLU_RS21825, PFLU_RS23060, PFLU_RS28245

Subsystem: Fatty acid oxidation